One subsystem of Shewanella oneidensis MR-1 SEED model (ModelSEED/ProjectNotebooks), a genome-scale metabolic model of Shewanella oneidensis: 4 reactions and 2 genes.

reaction | equation | compartment | EC | gene rule | PMID
L-Glutamate 5-semialdehyde:NAD+ oxidoreductase | H2O + NAD + L-Glutamate5-semialdehyde <=> NADH + L-Glutamate + 2 H+ | cytosol | 1.5.1.12 | peg.3429 | -
Proline dehydrogenase | FAD + L-Proline <=> FADH2 + 1-Pyrroline-5-carboxylate | cytosol | 1.5.99.8 | peg.3429 | -
L-Proline,2-oxoglutarate:oxygen oxidoreductase (4-hydroxylating) | O2 + 2-Oxoglutarate + L-Proline => CO2 + Succinate + trans-4-Hydroxy-L-proline | cytosol | 1.14.11.2 | peg.4051 | -
trans-4-Hydroxy-L-proline:NAD+ oxidoreductase | FAD + trans-4-Hydroxy-L-proline <=> FADH2 + 3-Hydroxy-L-1-pyrroline-5-carboxylate | cytosol | 1.5.1.12 | peg.3429 | -

Subsystem: Proline, 4-hydroxyproline uptake and utilization